A KEGG organism pathway
Organism: Salmonella enterica subsp. enterica serovar Heidelberg B182 (Prokaryotes > Bacteria > Enterobacteria > Salmonella)
The steps and any description are KEGG's general ones. This genome's genes are matched to them by orthology.

## Reaction sequence 1
1. GTP => 2,5-Diamino-6-(5-phospho-D-ribosylamino)pyrimidin-4(3H)-one. GTP + 4 H2O <=> Formate + 2,5-Diamino-6-(5-phospho-D-ribosylamino)pyrimidin-4(3H)-one + 2 Orthophosphate (R00425, EC 3.5.4.25). Catalysed by GTP cyclohydrolase II: SU5_02320.
2. 2,5-Diamino-6-(5-phospho-D-ribosylamino)pyrimidin-4(3H)-one => 5-Amino-6-(5'-phosphoribosylamino)uracil. 2,5-Diamino-6-(5-phospho-D-ribosylamino)pyrimidin-4(3H)-one + H2O <=> 5-Amino-6-(5'-phosphoribosylamino)uracil + Ammonia (R03459, EC 3.5.4.26). Catalysed by diaminohydroxyphosphoribosylaminopyrimidine deaminase / 5-amino-6-(5-phosphoribosylamino)uracil reductase: SU5_01108.
3. 5-Amino-6-(5'-phosphoribosylamino)uracil => 5-Amino-6-(5'-phospho-D-ribitylamino)uracil. 5-Amino-6-(5'-phospho-D-ribitylamino)uracil + NADP+ <=> 5-Amino-6-(5'-phosphoribosylamino)uracil + NADPH + H+ (R03458, EC 1.1.1.193). Catalysed by diaminohydroxyphosphoribosylaminopyrimidine deaminase / 5-amino-6-(5-phosphoribosylamino)uracil reductase: SU5_01108.
4. 5-Amino-6-(5'-phospho-D-ribitylamino)uracil => 5-Amino-6-(1-D-ribitylamino)uracil. 5-Amino-6-(5'-phospho-D-ribitylamino)uracil + H2O <=> 5-Amino-6-(1-D-ribitylamino)uracil + Orthophosphate (R07280, EC 3.1.3.104). Catalysed by FMN hydrolase / 5-amino-6-(5-phospho-D-ribitylamino)uracil phosphatase: SU5_01536; FMN hydrolase / 5-amino-6-(5-phospho-D-ribitylamino)uracil phosphatase: SU5_060.
5. New starting compound: D-Ribulose 5-phosphate => L-3,4-Dihydroxybutan-2-one 4-phosphate. D-Ribulose 5-phosphate <=> L-3,4-Dihydroxybutan-2-one 4-phosphate + Formate (R07281, EC 4.1.99.12). Catalysed by 3,4-dihydroxy 2-butanone 4-phosphate synthase: SU5_03691.
6. 5-Amino-6-(1-D-ribitylamino)uracil + L-3,4-Dihydroxybutan-2-one 4-phosphate => 6,7-Dimethyl-8-(D-ribityl)lumazine. 5-Amino-6-(1-D-ribitylamino)uracil + L-3,4-Dihydroxybutan-2-one 4-phosphate <=> 6,7-Dimethyl-8-(D-ribityl)lumazine + 2 H2O + Orthophosphate (R04457, EC 2.5.1.78). Catalysed by 6,7-dimethyl-8-ribityllumazine synthase: SU5_01109.
7. 6,7-Dimethyl-8-(D-ribityl)lumazine => Riboflavin. 2 6,7-Dimethyl-8-(D-ribityl)lumazine <=> Riboflavin + 5-Amino-6-(1-D-ribitylamino)uracil (R00066, EC 2.5.1.9). Catalysed by riboflavin synthase: SU5_02040.
8. Riboflavin => FMN. ATP + Riboflavin <=> ADP + FMN (R00549, EC 2.7.1.26). Catalysed by riboflavin kinase / FMN adenylyltransferase: SU5_0681.
9. FMN => FAD. ATP + FMN <=> Diphosphate + FAD (R00161, EC 2.7.7.2). Catalysed by riboflavin kinase / FMN adenylyltransferase: SU5_0681.

## Further reactions
- FMN => Riboflavin. FMN + H2O <=> Riboflavin + Orthophosphate (R00548, EC 3.1.3.102, 3.1.3.2). Catalysed by acid phosphatase (class B): SU5_0324; acid phosphatase (class A): SU5_0394; FMN hydrolase / 5-amino-6-(5-phospho-D-ribitylamino)uracil phosphatase: SU5_01536; FMN hydrolase / 5-amino-6-(5-phospho-D-ribitylamino)uracil phosphatase: SU5_060.
- Riboflavin => Reduced riboflavin. Reduced riboflavin + NADP+ <=> Riboflavin + NADPH + H+ (R05707, EC 1.5.1.41). Catalysed by NAD(P)H-flavin reductase: SU5_088.
- FMN => Reduced FMN. Reduced FMN + NAD+ <=> FMN + NADH + H+ (R05705, EC 1.5.1.36, 1.5.1.41). Catalysed by flavin reductase (NADH): SU5_01729; NAD(P)H-flavin reductase: SU5_088.
- Dimethylallyl phosphate + Reduced FMN => Prenylated FMNH2. Dimethylallyl phosphate + Reduced FMN <=> Prenylated FMNH2 + Orthophosphate (R11225, EC 2.5.1.129). Catalysed by flavin prenyltransferase: SU5_02951, SU5_03400.
- Riboflavin => Reduced riboflavin. Reduced riboflavin + NAD+ <=> Riboflavin + NADH + H+ (R09750, EC 1.5.1.36, 1.5.1.41). Catalysed by flavin reductase (NADH): SU5_01729; NAD(P)H-flavin reductase: SU5_088.
- FAD => FADH2. FADH2 + NAD+ <=> FAD + NADH + H+ (R09748, EC 1.5.1.36). Catalysed by flavin reductase (NADH): SU5_01729.
- Dimethylallyl diphosphate => Dimethylallyl phosphate. Dimethylallyl diphosphate + H2O <=> Dimethylallyl phosphate + Orthophosphate (R12896, EC 3.6.1.-). Catalysed by ADP-ribose diphosphatase: SU5_03681; phosphatase NudJ: SU5_01861.
- Prenol => Dimethylallyl phosphate. Prenol + ATP <=> Dimethylallyl phosphate + ADP (R12897, EC 2.7.1.-). Catalysed by hydroxyethylthiazole kinase: SU5_02740.

## Compounds on the reference map, across all species
FAD; GTP; FMN; D-Ribulose 5-phosphate; Dimethylallyl diphosphate; Riboflavin; Ribitol; Reduced riboflavin; 5-Amino-6-(5'-phosphoribosylamino)uracil; 2,5-Diamino-6-(5-phospho-D-ribosylamino)pyrimidin-4(3H)-one; FADH2; Prenol; Lumichrome; Reduced FMN; Dimethylbenzimidazole; 6,7-Dimethyl-8-(D-ribityl)lumazine; 5-Amino-6-(5'-phospho-D-ribitylamino)uracil; 5-Amino-6-(1-D-ribitylamino)uracil; 7-Hydroxy-6-methyl-8-ribityllumazine; L-3,4-Dihydroxybutan-2-one 4-phosphate; 2-Amino-5-formylamino-6-(5-phospho-D-ribosylamino)pyrimidin-4(3H)-one; 2,5-Diamino-6-(5-phospho-D-ribitylamino)pyrimidin-4(3H)-one; Dimethylallyl phosphate; Prenylated FMNH2

This pathway is Riboflavin metabolism - Salmonella enterica subsp. enterica serovar Heidelberg B182.
KEGG pathway shb00740
Class: Metabolism > Metabolism of cofactors and vitamins

## Modules complete in this genome
- Riboflavin biosynthesis, plants and bacteria, GTP => riboflavin/FMN/FAD (M00125)

## Related pathways
- Pentose phosphate pathway; Pentose and glucuronate interconversions; Purine metabolism; Porphyrin metabolism; Terpenoid backbone biosynthesis
